One subsystem of Path2Models BMID000000142040, a genome-scale metabolic model of Thermotoga petrophila (strain RKU-1 / ATCC BAA-488 / DSM 13995): 5 reactions and 6 genes.
The model assigns no subsystems; reactions are grouped by the KEGG pathway of their KEGG reaction, so a group may be only a fragment of its pathway. Arrows are two-way because the pipeline did not curate directions.

1. O3-acetyl-L-serine:hydrogen-sulfide 2-amino-2-carboxyethyltransferase, EC 2.5.1.47, 2.5.1.49, 2.5.1.65, 4.2.99.8
   acetate + L-cysteine zwitterion <-> O-acetyl-L-serine zwitterion + hydrogen sulfide  (intracellular)
   Genes: Tpet_0266 or MetaCyc_GHJI_271_MONOMER
   KEGG R00897

2. acetyl-CoA:L-serine O-acetyltransferase, EC 2.3.1.30
   CoA + O-acetyl-L-serine zwitterion <-> acetyl-CoA(4-) + L-serine  (intracellular)
   Genes: Tpet_0265 or MetaCyc_GHJI_270_MONOMER
   KEGG R00586

3. hydrogen-sulfide:NADP+ oxidoreductase, EC 1.8.1.2, 1.8.2.2
   3 H2O + 3 NADP(+) + hydrogen sulfide <-> 3 H(+) + 3 NADPH + HSO(3)(-)  (intracellular)
   KEGG R00858

4. adenosine 3',5'-bisphosphate,sulfite:oxidized-thioredoxin oxidoreductase (3'-phosphoadenosine-5'-phosphosulfate -forming), EC 1.8.4.8
   H(+) + thioredoxin disulfide + adenosine 3',5'-bisphosphate + HSO(3)(-) <-> thioredoxin + 3'-phosphoadenosine-5'-phosphosulfate  (intracellular)
   Genes: MetaCyc_GHJI_1802_MONOMER
   KEGG R02021

5. Succinyl-CoA:L-homoserine O-succinyltransferase, EC 2.3.1.46
   CoA + O-succinyl-L-homoserinate(1-) <-> L-homoserine zwitterion + succinyl-CoA(5-)  (intracellular)
   Genes: Tpet_0046
   KEGG R01777

Genes: Tpet_0266, MetaCyc_GHJI_271_MONOMER, Tpet_0265, MetaCyc_GHJI_270_MONOMER, Tpet_0046, MetaCyc_GHJI_1802_MONOMER

Subsystem: Sulfur metabolism